Brevundimonas-naejangsanensis (paromita98/RECONSTRUCTION-OF-GENOME-SCALE-METABOLIC-MODEL): phosphate acquisition
Organism: Brevundimonas naejangsanensis
5 reactions and 4 genes.

reaction | equation | compartment | EC | gene rule | PMID
NADP+ 2'-phosphohydrolase | H2O + NADP → Phosphate + NAD | cytosol | 3.1.3.2 | NZ_CP032707_1_2016588_2015803 or NZ_CP032707_1_2523031_2523759 or NZ_CP032707_1_389720_388320 or NZ_CP032707_1_681963_682646 | -
Riboflavin-5-phosphate phosphohydrolase (acid optimum) | H2O + FMN → Phosphate + Riboflavin | cytosol | 3.1.3.2 | NZ_CP032707_1_2016588_2015803 or NZ_CP032707_1_2523031_2523759 or NZ_CP032707_1_389720_388320 or NZ_CP032707_1_681963_682646 | -
Glycerone phosphate phosphohydrolase (alkaline optimum) | H2O + Glycerone-phosphate → Phosphate + Glycerone | cytosol | 3.1.3.2 | NZ_CP032707_1_2016588_2015803 or NZ_CP032707_1_2523031_2523759 or NZ_CP032707_1_389720_388320 or NZ_CP032707_1_681963_682646 | -
thiamin monophosphate phosphohydrolase | H2O + Thiamine phosphate → Phosphate + Thiamin | cytosol | 3.1.3.2 | NZ_CP032707_1_2016588_2015803 or NZ_CP032707_1_2523031_2523759 or NZ_CP032707_1_389720_388320 or NZ_CP032707_1_681963_682646 | -
4-Nitrophenyl phosphate phosphohydrolase | H2O + 4-Nitrophenyl phosphate → Phosphate + PNP | cytosol | 3.1.3.2 | NZ_CP032707_1_2016588_2015803 or NZ_CP032707_1_2523031_2523759 or NZ_CP032707_1_389720_388320 or NZ_CP032707_1_681963_682646 | -